Lactobacillus pentosus strain RI-031 (Tjmoutinho/Lactobacillus): One carbon pool by folate
Organism: Lactiplantibacillus pentosus
11 reactions and 8 genes.
The model file names no subsystems; reactions are grouped by the subsystem or pathway that their identifiers have in BiGG, VMH, KEGG or MetaCyc, so a group may be only a fragment of its pathway.

1. 5-methyltetrahydrofolate:NADP+ oxidoreductase, EC 1.5.1.20
   NADP + 5-Methyltetrahydrofolate <-> NADPH + H+ + 5-10-Methylenetetrahydrofolate  (cytosol)
   Genes: 1589_._20_._peg_._122

2. 5,10-methylenetetrahydrofolate:NADP+ oxidoreductase, EC 1.5.1.5
   NADP + 5-10-Methylenetetrahydrofolate <-> NADPH + 5-10-Methenyltetrahydrofolate  (cytosol)
   Genes: 1589_._20_._peg_._696 and 1589_._20_._peg_._696

3. 5,10-Methenyltetrahydrofolate 5-hydrolase(decyclizing), EC 3.5.4.9
   H2O + 5-10-Methenyltetrahydrofolate <-> H+ + 10-Formyltetrahydrofolate  (cytosol)
   Genes: 1589_._20_._peg_._2758 or (1589_._20_._peg_._696 and 1589_._20_._peg_._696)

4. Formate:tetrahydrofolate ligase (ADP-forming), EC 6.3.4.3
   ATP + Formate + Tetrahydrofolate <-> ADP + Phosphate + 10-Formyltetrahydrofolate  (cytosol)
   Genes: 1589_._20_._peg_._2758

5. rxn03005, EC 2.1.2.2
   2 H+ + Tetrahydrofolate + N-Formyl-GAR <-> H2O + 5-10-Methenyltetrahydrofolate + GAR  (cytosol)
   Genes: 1589_._20_._peg_._3435

6. S-Aminomethyldihydrolipoylprotein:(6S)-tetrahydrofolate aminomethyltransferase (ammonia-forming), EC 2.1.2.10
   H2O + 5-10-Methenyltetrahydrofolate <-> H+ + 5-Formyltetrahydrofolate  (cytosol)
   Genes: 1589_._20_._peg_._3435

7. 5-Formyltetrahydrofolate:L-glutamate N-formiminotransferase, EC 2.1.2.5
   L-Glutamate + 5-Formyltetrahydrofolate <-> H+ + Tetrahydrofolate + N-Formyl-L-glutamate  (cytosol)
   Genes: 1589_._20_._peg_._679

8. 5,6,7,8-Tetrahydrofolate:NADP+ oxidoreductase, EC 1.5.1.3
   NADP + Tetrahydrofolate <-> NADPH + H+ + Dihydrofolate  (cytosol)
   Genes: 1589_._20_._peg_._1533 or 1589_._20_._peg_._3043

9. Dihydrofolate:NADP+ oxidoreductase, EC 1.5.1.3
   NADP + Dihydrofolate <-> NADPH + H+ + Folate  (cytosol)
   Genes: 1589_._20_._peg_._1533 or 1589_._20_._peg_._3043

10. 5-Formyltetrahydrofolate cyclo-ligase (ADP-forming), EC 6.3.3.2
   ATP + 5-Formyltetrahydrofolate -> ADP + Phosphate + 5-10-Methenyltetrahydrofolate  (cytosol)
   Genes: 1589_._20_._peg_._3305

11. 5-methyltetrahydrofolate:NAD+ oxidoreductase, EC 1.5.1.20
   NAD + 5-Methyltetrahydrofolate <-> NADH + H+ + 5-10-Methylenetetrahydrofolate  (cytosol)
   Genes: 1589_._20_._peg_._122

Genes: 1589_._20_._peg_._122, 1589_._20_._peg_._696, 1589_._20_._peg_._679, 1589_._20_._peg_._2758, 1589_._20_._peg_._3305, 1589_._20_._peg_._3435, 1589_._20_._peg_._1533, 1589_._20_._peg_._3043